HOT1A3_carveme_annotations_nogap_model_SEED_model (wosnat/HOT1A3-model): Reactions with no subsystem (part 2 of 2)
Organism: an organism or community that the file does not name
271 reactions and 181 genes.

132. phosphatidylglycerol phosphate phosphatase (n-C16:1), EC 3.1.3.27
   H2O + Phosphatidylglycerophosphate dihexadec-9-enoyl → Phosphate + H+ + Phosphatidylglycerol dihexadec-9-enoyl  (cytosol_0)
   Genes: ACZ81_RS13010

133. 2-acyl-glycerophospho-ethanolamine acyltransferase (n-C16:1), EC 2.3.1.40
   ATP + hexadecenoate + 2-Acyl-sn-glycero-3-phosphoethanolamine hexadec-9-enoyl → PPi + AMP + H+ + phosphatidylethanolamine dihexadec-9enoyl  (cytosol_0)
   Genes: ACZ81_RS03600

134. fatty-acid--CoA ligase (octadecenoate)
   ATP + CoA + octadecenoate → PPi + AMP + Octadecenoyl-CoA  (cytosol_0)
   Genes: ACZ81_RS11530 or ACZ81_RS03410 or ACZ81_RS16200

135. fatty-acid-CoA thioesterase (octadecenoate)
   H2O + Octadecenoyl-CoA → CoA + 2 H+ + octadecenoate  (cytosol_0)
   Genes: ACZ81_RS10170

136. diacylglycerol kinase (n-C18:1), EC 2.7.1.107
   ATP + 1,2-Diacyl-sn-glycerol dioctadec-11-enoyl ⇌ ADP + 1,2-dioctadec-11-enoyl-sn-glycerol 3-phosphate  (cytosol_0)
   Genes: ACZ81_RS10335

137. Phosphatidate phosphatase (n-C18:1), EC 3.1.3.4
   H2O + 1,2-dioctadec-11-enoyl-sn-glycerol 3-phosphate → Phosphate + H+ + 1,2-Diacyl-sn-glycerol dioctadec-11-enoyl  (cytosol_0)
   Genes: ACZ81_RS03085

138. CDP-diacylglycerol synthetase (n-C18:1), EC 2.7.7.41
   CTP + 1,2-dioctadec-11-enoyl-sn-glycerol 3-phosphate → PPi + H+ + CDP-1,2-dioctadec-11-enoylglycerol  (cytosol_0)
   Genes: ACZ81_RS04855

139. Phosphatidate phosphatase (n-C16:0), EC 3.1.3.4
   H2O + 1,2-dihexadecanoyl-sn-glycerol 3-phosphate → Phosphate + H+ + 1,2-Diacyl-sn-glycerol dihexadecanoyl  (cytosol_0)
   Genes: ACZ81_RS03085

140. diacylglycerol kinase (n-C16:0), EC 2.7.1.107
   ATP + 1,2-Diacyl-sn-glycerol dihexadecanoyl → ADP + 1,2-dihexadecanoyl-sn-glycerol 3-phosphate  (cytosol_0)
   Genes: ACZ81_RS10335

141. CDP-diacylglycerol synthetase (n-C16:0), EC 2.7.7.41
   CTP + 1,2-dihexadecanoyl-sn-glycerol 3-phosphate → PPi + H+ + CDP-1,2-dihexadecanoylglycerol  (cytosol_0)
   Genes: ACZ81_RS04855

142. aminopeptidase, EC 3.4.13.18
   H2O + gly-asp-L ⇌ Glycine + L-Aspartate  (cytosol_0)
   Genes: ACZ81_RS14525

143. aminopeptidase (pro-gly), EC 3.4.11.2
   H2O + H+ + L-Prolinylglycine ⇌ Glycine + L-Proline  (cytosol_0)
   Genes: ACZ81_RS10220 or ACZ81_RS17795 or ACZ81_RS15925 or ACZ81_RS15625

144. methionyl aminopeptidase
   H2O + gly-glu-L ⇌ L-Glutamate + Glycine  (cytosol_0)
   Genes: ACZ81_RS14525

145. Sulfate adenyltransferase
   H2O + ATP + GTP + Sulfate → Phosphate + PPi + GDP + H+ + APS  (cytosol_0)
   Genes: ACZ81_RS06080 or ACZ81_RS06095

146. L-allo-threonine dehydrogenase
   NADP + L-Allothreonine ⇌ NADPH + H+ + L-2-Amino-acetoacetate  (cytosol_0)
   Genes: ACZ81_RS12960 or ACZ81_RS10715 or ACZ81_RS13275

147. stearoyl-CoA desaturase (n-C18:0CoA -> n-C18:1CoA)
   NADPH + O2 + 2 H+ + strcoa → 2 H2O + NADP + Octadecenoyl-CoA  (cytosol_0)
   Genes: ACZ81_RS05785 or ACZ81_RS16250

148. murein crosslinking transpeptidase 1B:(A2pm->A2pm) (periplasm)
   two linked disacharide pentapeptide murein units (uncrosslinked, middle of chain) ⇌ Ala-Ala + two disacharide linked murein units, pentapeptide corsslinked tripeptide (A2pm->A2pm) (middle of chain)  (cytosol_0)
   Genes: ACZ81_RS01785 or ACZ81_RS01990 or ACZ81_RS05240

149. murein L,D-carboxypeptidase (murein5p5p) (periplasm), EC 3.4.17.13
   H2O + two linked disacharide pentapeptide murein units (uncrosslinked, middle of chain) ⇌ Ala-Ala + two linked disacharide pentapeptide and tripeptide murein units (uncrosslinked, middle of chain)  (cytosol_0)
   Genes: ACZ81_RS05240

150. murein L,D-carboxypeptidase (murein5px4p) (periplasm), EC 3.4.17.13
   H2O + two disacharide linked murein units, pentapeptide crosslinked tetrapeptide (A2pm->D-ala) (middle of chain) ⇌ Ala-Ala + two disacharide linked murein units, tripeptide crosslinked tetrapeptide (A2pm->D-ala) (middle of chain)  (cytosol_0)
   Genes: ACZ81_RS05240

151. murein L,D-carboxypeptidase (murein5px3p) (periplasm), EC 3.4.17.13
   H2O + two disacharide linked murein units, pentapeptide corsslinked tripeptide (A2pm->A2pm) (middle of chain) ⇌ Ala-Ala + two disacharide linked murein units, tripeptide crosslinked tripeptide (A2pm->A2pm) (middle of chain)  (cytosol_0)
   Genes: ACZ81_RS05240

152. murein L,D-endopeptidase (murein3px3p) (periplasm)
   H2O + two disacharide linked murein units, tripeptide crosslinked tripeptide (A2pm->A2pm) (middle of chain) ⇌ two linked disacharide tripeptide murein units (uncrosslinked, middle of chain)  (cytosol_0)
   Genes: ACZ81_RS14730 or ACZ81_RS10780 or ACZ81_RS12760 or ACZ81_RS02720 or ACZ81_RS09250 or ACZ81_RS05830 or ACZ81_RS02155

153. murein lytic transglycosylase (murein3p3p) (periplasm)
   two linked disacharide tripeptide murein units (uncrosslinked, middle of chain) ⇌ 2 N-Acetyl-D-glucosamine(anhydrous)N-Acetylmuramyl-tripeptide  (cytosol_0)
   Genes: ACZ81_RS12145 or ACZ81_RS08585 or ACZ81_RS01780 or ACZ81_RS04935 or ACZ81_RS02655

154. murein lytic transglycosylase (murein4p3p) (periplasm)
   two linked disacharide tetrapeptide and tripeptide murein units (uncrosslinked, middle of chain) ⇌ N-Acetyl-D-glucosamine(anhydrous)N-Acetylmuramyl-tripeptide + N-Acetyl-D-glucosamine(anhydrous)N-Acetylmuramyl-tetrapeptide  (cytosol_0)
   Genes: ACZ81_RS08585 or ACZ81_RS01780 or ACZ81_RS02655 or ACZ81_RS04935 or ACZ81_RS12145

155. N-Acetyl-D-glucosamine(anhydrous)N-Acetylmuramyl-tripeptide amidase
   H2O + N-Acetyl-D-glucosamine(anhydrous)N-Acetylmuramyl-tripeptide ⇌ L-alanine-D-glutamate-meso-2,6-diaminoheptanedioate + N-Acetyl-D-glucosamine(anhydrous)N-Acetylmuramic acid  (cytosol_0)
   Genes: ACZ81_RS15335 or ACZ81_RS18315 or ACZ81_RS14670

156. UDP-N-acetylmuramate:L-alanyl-gamma-D-glutamyl-meso-diaminopimelate ligase
   ATP + UDP-MurNAc + L-alanine-D-glutamate-meso-2,6-diaminoheptanedioate → ADP + Phosphate + H+ + UDP-N-acetylmuramoyl-L-alanyl-D-gamma-glutamyl-meso-2-6-diaminopimelate  (cytosol_0)
   Genes: ACZ81_RS00885

157. anhydrous-N-Acetylmuramyl-tripeptide amidase
   H2O + 1,6-anhydrous-N-Acetylmuramyl-tripeptide ⇌ L-alanine-D-glutamate-meso-2,6-diaminoheptanedioate + 1,6-anhydrous-N-Acetylmuramate  (cytosol_0)
   Genes: ACZ81_RS14670

158. 1,6-anhydrous-N-Acetylmuramate kinase
   H2O + ATP + 1,6-anhydrous-N-Acetylmuramate → ADP + MurNAc 6-phosphate  (cytosol_0)
   Genes: ACZ81_RS15415

159. N-Acetyl-D-glucosamine(anhydrous)N-Acetylmuramyl beta -1,4-N-acetylglucosaminidase
   H2O + N-Acetyl-D-glucosamine(anhydrous)N-Acetylmuramic acid ⇌ N-Acetyl-D-glucosamine + 1,6-anhydrous-N-Acetylmuramate  (cytosol_0)
   Genes: ACZ81_RS08140

160. N-Acetyl-D-glucosamine(anhydrous)N-Acetylmuramyl-tetrapeptide beta -1,4-N-acetylglucosaminidase
   H2O + N-Acetyl-D-glucosamine(anhydrous)N-Acetylmuramyl-tetrapeptide ⇌ N-Acetyl-D-glucosamine + 1,6-anhydrous-N-Acetylmuramyl-tetrapeptide  (cytosol_0)
   Genes: ACZ81_RS08140

161. N-Acetyl-D-glucosamine(anhydrous)N-Acetylmuramyl-tripeptide beta -1,4-N-acetylglucosaminidase
   H2O + N-Acetyl-D-glucosamine(anhydrous)N-Acetylmuramyl-tripeptide ⇌ N-Acetyl-D-glucosamine + 1,6-anhydrous-N-Acetylmuramyl-tripeptide  (cytosol_0)
   Genes: ACZ81_RS08140

162. anhydrous-N-Acetylmuramyl-tetrapeptide amidase
   H2O + 1,6-anhydrous-N-Acetylmuramyl-tetrapeptide ⇌ L-alanine-D-glutamate-meso-2,6-diaminoheptanedioate-D-alanine + 1,6-anhydrous-N-Acetylmuramate  (cytosol_0)
   Genes: ACZ81_RS14670

163. UDP-N-acetylmuramate:L-alanyl-gamma-D-glutamyl-meso-diaminopimelate-D-alanine ligase
   ATP + UDP-MurNAc + L-alanine-D-glutamate-meso-2,6-diaminoheptanedioate-D-alanine → ADP + Phosphate + H+ + UDP-N-acetylmuramoyl-L-alanyl-D-gamma-glutamyl-meso-2,6-diaminopimelate-D-alanine  (cytosol_0)
   Genes: ACZ81_RS00885

164. N-Acetyl-D-glucosamine(anhydrous)N-Acetylmuramyl-tetrapeptide amidase
   H2O + N-Acetyl-D-glucosamine(anhydrous)N-Acetylmuramyl-tetrapeptide ⇌ L-alanine-D-glutamate-meso-2,6-diaminoheptanedioate-D-alanine + N-Acetyl-D-glucosamine(anhydrous)N-Acetylmuramic acid  (cytosol_0)
   Genes: ACZ81_RS15335 or ACZ81_RS18315 or ACZ81_RS14670

165. murein lytic transglycosylase (murein4px4p4p) (periplasm)
   three disacharide linked murein units (tetrapeptide crosslinked tetrapeptide (A2pm->D-ala), one uncrosslinked tetrapaptide) (middle of chain) ⇌ N-Acetyl-D-glucosamine(anhydrous)N-Acetylmuramyl-tetrapeptide + two disacharide linked murein units, tetrapeptide corsslinked tetrapeptide (A2pm->D-ala) (middle of chain)  (cytosol_0)
   Genes: ACZ81_RS02655 or ACZ81_RS04935 or ACZ81_RS01780 or ACZ81_RS08585 or ACZ81_RS12145

166. murein lytic transglycosylase (murein4p4p) (periplasm)
   two linked disacharide tetrapeptide murein units (uncrosslinked, middle of chain) ⇌ 2 N-Acetyl-D-glucosamine(anhydrous)N-Acetylmuramyl-tetrapeptide  (cytosol_0)
   Genes: ACZ81_RS12145 or ACZ81_RS04935 or ACZ81_RS02655 or ACZ81_RS01780 or ACZ81_RS08585

167. murein D,D-endopeptidase (murein4px4p) (periplasm)
   H2O + two disacharide linked murein units, tetrapeptide corsslinked tetrapeptide (A2pm->D-ala) (middle of chain) ⇌ two linked disacharide tetrapeptide murein units (uncrosslinked, middle of chain)  (cytosol_0)
   Genes: ACZ81_RS15410

168. murein L,D-carboxypeptidase (murein4p4p) (periplasm), EC 3.4.17.13
   H2O + two linked disacharide tetrapeptide murein units (uncrosslinked, middle of chain) ⇌ D-Alanine + two linked disacharide tetrapeptide and tripeptide murein units (uncrosslinked, middle of chain)  (cytosol_0)
   Genes: ACZ81_RS05240

169. murein D,D-carboxypeptidase (murein5p5p) (periplasm), EC 3.4.16.4
   H2O + two linked disacharide pentapeptide murein units (uncrosslinked, middle of chain) ⇌ D-Alanine + two linked disacharide pentapeptide and tetrapeptide murein units (uncrosslinked, middle of chain)  (cytosol_0)
   Genes: ACZ81_RS09295

170. murein D,D-carboxypeptidase (murein5p4p) (periplasm), EC 3.4.16.4
   H2O + two linked disacharide pentapeptide and tetrapeptide murein units (uncrosslinked, middle of chain) ⇌ D-Alanine + two linked disacharide tetrapeptide murein units (uncrosslinked, middle of chain)  (cytosol_0)
   Genes: ACZ81_RS09295

171. murein D,D-carboxypeptidase (murein5px4px4p) (periplasm), EC 3.4.16.4
   H2O + three disacharide linked murein units (pentapeptide crosslinked tetrapeptide (A2pm->D-ala) tetrapeptide corsslinked tetrapeptide (A2pm->D-ala)) (middle of chain) ⇌ D-Alanine + three disacharide linked murein units (tetrapeptide crosslinked tetrapeptide (A2pm->D-ala) & tetrapeptide corsslinked tetrapeptide (A2pm->D-ala)) (middle of chain)  (cytosol_0)
   Genes: ACZ81_RS09295

172. murein crosslinking transpeptidase 1A:(A2pm->D-ala) (periplasm)
   two linked disacharide pentapeptide murein units (uncrosslinked, middle of chain) ⇌ D-Alanine + two disacharide linked murein units, pentapeptide crosslinked tetrapeptide (A2pm->D-ala) (middle of chain)  (cytosol_0)
   Genes: ACZ81_RS09310 or ACZ81_RS01990 or ACZ81_RS14795 or ACZ81_RS01785

173. murein D,D-carboxypeptidase (murein5px4p) (periplasm), EC 3.4.16.4
   H2O + two disacharide linked murein units, pentapeptide crosslinked tetrapeptide (A2pm->D-ala) (middle of chain) ⇌ D-Alanine + two disacharide linked murein units, tetrapeptide corsslinked tetrapeptide (A2pm->D-ala) (middle of chain)  (cytosol_0)
   Genes: ACZ81_RS09295

174. murein L,D-carboxypeptidase (murein4p3p) (periplasm), EC 3.4.17.13
   H2O + two linked disacharide tetrapeptide and tripeptide murein units (uncrosslinked, middle of chain) ⇌ D-Alanine + two linked disacharide tripeptide murein units (uncrosslinked, middle of chain)  (cytosol_0)
   Genes: ACZ81_RS05240

175. murein crosslinking transpeptidase 1A:(A2pm->D-ala) (periplasm)
   three linked disacharide pentapeptide murein units (uncrosslinked, middle of chain) ⇌ 2 D-Alanine + three disacharide linked murein units (pentapeptide crosslinked tetrapeptide (A2pm->D-ala) tetrapeptide corsslinked tetrapeptide (A2pm->D-ala)) (middle of chain)  (cytosol_0)
   Genes: ACZ81_RS09310 or ACZ81_RS01990 or ACZ81_RS14795 or ACZ81_RS01785

176. murein D,D-carboxypeptidase (murein5p3p) (periplasm), EC 3.4.16.4
   H2O + two linked disacharide pentapeptide and tripeptide murein units (uncrosslinked, middle of chain) ⇌ D-Alanine + two linked disacharide tetrapeptide and tripeptide murein units (uncrosslinked, middle of chain)  (cytosol_0)
   Genes: ACZ81_RS09295

177. murein D,D-endopeptidase (murein3px4p) (periplasm)
   H2O + two disacharide linked murein units, tripeptide crosslinked tetrapeptide (A2pm->D-ala) (middle of chain) ⇌ two linked disacharide tetrapeptide and tripeptide murein units (uncrosslinked, middle of chain)  (cytosol_0)
   Genes: ACZ81_RS15410

178. murein D,D-endopeptidase (murein5px4p) (periplasm)
   H2O + two disacharide linked murein units, pentapeptide crosslinked tetrapeptide (A2pm->D-ala) (middle of chain) ⇌ two linked disacharide pentapeptide and tetrapeptide murein units (uncrosslinked, middle of chain)  (cytosol_0)
   Genes: ACZ81_RS15410

179. murein D,D-endopeptidase (murein4px4px4p) (periplasm)
   H2O + three disacharide linked murein units (tetrapeptide crosslinked tetrapeptide (A2pm->D-ala) & tetrapeptide corsslinked tetrapeptide (A2pm->D-ala)) (middle of chain) ⇌ three disacharide linked murein units (tetrapeptide crosslinked tetrapeptide (A2pm->D-ala), one uncrosslinked tetrapaptide) (middle of chain)  (cytosol_0)
   Genes: ACZ81_RS15410

180. murein L,D-endopeptidase (murein5px3p) (periplasm)
   H2O + two disacharide linked murein units, pentapeptide corsslinked tripeptide (A2pm->A2pm) (middle of chain) ⇌ two linked disacharide pentapeptide and tripeptide murein units (uncrosslinked, middle of chain)  (cytosol_0)
   Genes: ACZ81_RS14730 or ACZ81_RS12760 or ACZ81_RS10780 or ACZ81_RS02720 or ACZ81_RS09250 or ACZ81_RS05830 or ACZ81_RS02155

181. Lactose galactohydrolase, EC 3.2.1.108, 3.2.1.23
   H2O + LACT ⇌ D-Glucose + Galactose  (cytosol_0)
   Genes: ACZ81_RS01185 or ACZ81_RS18565

182. Maltodextrin glucosidase (maltopentaose)
   H2O + Maltopentaose ⇌ D-Glucose + Maltotetraose  (cytosol_0)
   Genes: ACZ81_RS12660

183. Maltodextrin glucosidase (maltohexaose)
   H2O + Maltohexaose ⇌ D-Glucose + Maltopentaose  (cytosol_0)
   Genes: ACZ81_RS12660

184. Maltodextrin glucosidase (maltotetraose)
   H2O + Maltotetraose ⇌ D-Glucose + Amylotriose  (cytosol_0)
   Genes: ACZ81_RS09865 or ACZ81_RS12660

185. Maltodextrin glucosidase (maltoheptaose)
   H2O + Maltoheptaose ⇌ D-Glucose + Maltohexaose  (cytosol_0)
   Genes: ACZ81_RS12660

186. Amylomaltase (maltohexaose), EC 2.4.1.25
   Maltose + Maltohexaose ⇌ D-Glucose + Maltoheptaose  (cytosol_0)
   Genes: ACZ81_RS11720

187. Maltodextrin phosphorylase (maltoheptaose)
   Phosphate + Maltoheptaose ⇌ Glucose-1-phosphate + Maltohexaose  (cytosol_0)
   Genes: ACZ81_RS07425

188. Maltodextrin phosphorylase (maltopentaose)
   Phosphate + Maltopentaose ⇌ Glucose-1-phosphate + Maltotetraose  (cytosol_0)
   Genes: ACZ81_RS07425

189. Maltodextrin phosphorylase (maltohexaose)
   Phosphate + Maltohexaose ⇌ Glucose-1-phosphate + Maltopentaose  (cytosol_0)
   Genes: ACZ81_RS07425

190. diacylglycerol kinase (n-C14:1), EC 2.7.1.107
   ATP + 1,2-Diacyl-sn-glycerol ditetradec-7-enoyl → ADP + 1,2-ditetradec-7-enoyl-sn-glycerol 3-phosphate  (cytosol_0)
   Genes: ACZ81_RS10335

191. CDP-diacylglycerol synthetase (n-C14:1), EC 2.7.7.41
   CTP + 1,2-ditetradec-7-enoyl-sn-glycerol 3-phosphate → PPi + H+ + CDP-1,2-ditetradec-7-enoylglycerol  (cytosol_0)
   Genes: ACZ81_RS04855

192. quinone reductase, EC 1.6.5.2, 1.6.5.3
   NADH + H+ + 2-Demethylmenaquinone 8 → NAD + 2-Demethylmenaquinol 8  (cytosol_0)
   Genes: ACZ81_RS07735 or ACZ81_RS18785 or ACZ81_RS05710

193. 2C methyl D erythritol 2 4 cyclodiphosphate dehydratase
   NADH + H+ + 2-C-methyl-D-erythritol2-4-cyclodiphosphate → H2O + NAD + 1-Hydroxy-2-methyl-2-butenyl 4-diphosphate  (cytosol_0)
   Genes: ACZ81_RS13475

194. b-ketoacyl synthetase (n-C18:1)
   15 NADPH + Acetyl-CoA + 22 H+ + 8 Malonyl-CoA → 7 H2O + 15 NADP + 9 CoA + 8 CO2 + octadecenoate  (cytosol_0)
   Genes: ACZ81_RS12200

195. lactate oxidation, EC 1.1.2.3
   L-Lactate + Ubiquinone-8 → Pyruvate + Ubiquinol-8  (cytosol_0)
   Genes: ACZ81_RS16055

196. alanine transaminase
   Pyridoxal phosphate + L-Alanine ⇌ Pyruvate + Pyridoxamine phosphate  (cytosol_0)
   Genes: ACZ81_RS13050

197. Nucleoside triphosphate tripolyhydrolase, EC 3.1.5.1
   H2O + GTP → Guanosine + Triphosphate  (cytosol_0)
   Genes: ACZ81_RS11250

198. Triphosphate phosphohydrolase, EC 3.6.1.1, 3.6.1.25
   H2O + Triphosphate → Phosphate + PPi + 2 H+  (cytosol_0)
   Genes: ACZ81_RS04010

199. polyphosphate kinase, EC 2.7.4.1
   ATP + PPi + H+ ⇌ ADP + Triphosphate  (cytosol_0)
   Genes: ACZ81_RS04015 or ACZ81_RS15465

200. quinone reductase, EC 1.6.5.2, 1.6.99.6
   NADPH + H+ + 2-Demethylmenaquinone 8 → NADP + 2-Demethylmenaquinol 8  (cytosol_0)
   Genes: ACZ81_RS15715

201. b-ketoacyl synthetase (n-C14:0)
   12 NADPH + Acetyl-CoA + 17 H+ + 6 Malonyl-CoA → 5 H2O + 12 NADP + 7 CoA + 6 CO2 + Myristic acid  (cytosol_0)
   Genes: ACZ81_RS12200

202. acyl-CoA dehydrogenase (octanoyl-CoA)
   NADH + H+ + (2E)-Octenoyl-CoA → NAD + Octanoyl-CoA  (cytosol_0)
   Genes: ACZ81_RS10835

203. fatty-acid-CoA thioesterase (octanoate)
   H2O + Octanoyl-CoA → CoA + H+ + octanoate  (cytosol_0)
   Genes: ACZ81_RS10170

204. (S)-alpha-hydroxyglutarate dehydrogenase, EC 1.1.1.399, 1.1.1.95
   NAD + (S)-2-Hydroxyglutarate ⇌ NADH + 2-Oxoglutarate + H+  (cytosol_0)
   Genes: ACZ81_RS14595

205. 3-hydroxyacyl-CoA dehydratase (3-hydroxyoctadecanoyl-CoA), EC 4.2.1.17
   (S)-3-Hydroxyoctadecanoyl-CoA ⇌ H2O + (2E)-Octadecenoyl-CoA  (cytosol_0)
   Genes: ACZ81_RS02650 or ACZ81_RS06160 or ACZ81_RS06280

206. acyl-CoA dehydrogenase (octadecanoyl-CoA), EC 1.3.99.3
   FAD + 2 H+ + strcoa ⇌ FADH2 + (2E)-Octadecenoyl-CoA  (cytosol_0)
   Genes: ACZ81_RS08660 or ACZ81_RS13940 or ACZ81_RS11100 or ACZ81_RS10835

207. adentylate kinase (ITP)
   AMP + H+ + ITP ⇌ ADP + IDP  (cytosol_0)
   Genes: ACZ81_RS12780

208. GDP-mannose mannosyl hydrolase
   H2O + GDP-mannose ⇌ GDP + D-Mannose  (cytosol_0)
   Genes: ACZ81_RS17080

209. acyl-CoA dehydrogenase (tetradecanoyl-CoA)
   NADH + H+ + (2E)-Tetradecenoyl-CoA → NAD + Myristoyl-CoA  (cytosol_0)
   Genes: ACZ81_RS10835

210. myristoyl CoA hydrolase, EC 3.1.2.2
   H2O + Myristoyl-CoA → CoA + H+ + Myristic acid  (cytosol_0)
   Genes: ACZ81_RS10170 or ACZ81_RS07205

211. b ketoacyl synthetase palmitate n C16 0
   14 NADPH + Acetyl-CoA + 20 H+ + 7 Malonyl-CoA → 6 H2O + 14 NADP + 8 CoA + 7 CO2 + Palmitate  (cytosol_0)
   Genes: ACZ81_RS12200

212. 2 dehydro L idonate NADP plus 5 oxidoreductase, EC 1.1.1.-, 1.1.1.274
   NADPH + H+ + 2,5-diketo-D-gluconate ⇌ NADP + 2-Dehydro-L-gulonate  (cytosol_0)
   Genes: ACZ81_RS06945 or ACZ81_RS05660

213. iron (III) dicitrate transport via ABC system
   H2O [cytosol_0] + ATP [cytosol_0] + 2 Citrate [extracellular_0] + fe3 [extracellular_0] → ADP [cytosol_0] + Phosphate [cytosol_0] + H+ [cytosol_0] + 2 Citrate [cytosol_0] + fe3 [cytosol_0]
   Genes: ACZ81_RS06695

214. citrate hydroxymutase, EC 4.2.1.3
   Citrate → Isocitrate  (cytosol_0)
   Genes: ACZ81_RS15300 or ACZ81_RS01640 or ACZ81_RS03455

215. Fe(III) reduction
   FADH2 + 2 fe3 ⇌ FAD + 3 H+ + 2 Fe2+  (cytosol_0)
   Genes: ACZ81_RS17435

216. 3-oxoacyl-[acyl-carrier-protein] reductase (n-C4:0), EC 1.1.1.100
   NADPH + Acetoacetyl-ACP ⇌ NADP + (R)-3-Hydroxyacyl-[acyl-carrier protein]  (cytosol_0)
   Genes: ACZ81_RS08565 or ACZ81_RS05950 or ACZ81_RS11095

217. 3-hydroxyacyl-[acyl-carrier-protein] dehydratase (n-C4:0), EC 4.2.1.58
   (R)-3-Hydroxyacyl-[acyl-carrier protein] ⇌ H2O + But-2-enoyl-[acyl-carrier protein]  (cytosol_0)
   Genes: ACZ81_RS10285 or ACZ81_RS04880

218. acyl-CoA dehydrogenase (hexadecanoyl-CoA)
   NADH + H+ + (2E)-Hexadecenoyl-CoA → NAD + Palmitoyl-CoA  (cytosol_0)
   Genes: ACZ81_RS10835

219. Palmitoyl-CoA desaturase (n-C16:0CoA -> n-C16:1CoA)
   NADPH + O2 + 2 H+ + Palmitoyl-CoA → 2 H2O + NADP + Hexadecenoyl-CoA  (cytosol_0)
   Genes: ACZ81_RS05785 or ACZ81_RS16250

220. acyl-CoA dehydrogenase (decanoyl-CoA)
   NADH + H+ + (2E)-Decenoyl-CoA → NAD + Decanoyl-CoA  (cytosol_0)
   Genes: ACZ81_RS10835

221. decanoyl CoA hydrolase, EC 3.1.2.2
   H2O + Decanoyl-CoA → CoA + H+ + Decanoate  (cytosol_0)
   Genes: ACZ81_RS10170

222. adentylate kinase (GTP)
   AMP + GTP + H+ ⇌ ADP + GDP  (cytosol_0)
   Genes: ACZ81_RS12780

223. S-adenosylmethione:2-demethylmenaquinone methyltransferase
   S-Adenosyl-L-methionine + 2-Demethylmenaquinone 8 → S-Adenosyl-homocysteine + H+ + Menaquinone 8  (cytosol_0)
   Genes: ACZ81_RS17515

224. NADH dehydrogenase (menaquinone-8 & 0 protons), EC 1.6.5.3
   NADH + H+ + Menaquinone 8 → NAD + Menaquinol 8  (cytosol_0)
   Genes: ACZ81_RS07735 or ACZ81_RS05710 or ACZ81_RS18785 or ACZ81_RS10795

225. Glycolate oxidase
   Glycolate + Menaquinone 8 → Glyoxalate + Menaquinol 8  (cytosol_0)
   Genes: ACZ81_RS21645 or ACZ81_RS17970

226. dihydroorotic acid (menaquinone-8), EC 1.3.3.1
   S-Dihydroorotate + Menaquinone 8 → Orotate + Menaquinol 8  (cytosol_0)
   Genes: ACZ81_RS10255

227. NADPH Quinone Reductase (Menaquinone-8), EC 1.6.99.6
   NADPH + H+ + Menaquinone 8 → NADP + Menaquinol 8  (cytosol_0)
   Genes: ACZ81_RS15715 or ACZ81_RS10795

228. L-Lactate dehydrogenase (menaquinone), EC 1.1.2.3
   L-Lactate + Menaquinone 8 → Pyruvate + Menaquinol 8  (cytosol_0)
   Genes: ACZ81_RS16055

229. rxn04132
   H2O + 5-Hydroxyisourate → CO2 + H+ + (R)-Allantoin  (cytosol_0)
   Genes: unknown gene

230. mannose 6-phosphate phosphatase
   H2O + D-mannose-6-phosphate → Phosphate + D-Mannose  (cytosol_0)
   Genes: ACZ81_RS09440

231. 5'-nucleotidase (dIMP), EC 3.1.3.5
   H2O + dIMP → Phosphate + Deoxyinosine  (cytosol_0)
   Genes: ACZ81_RS19360 or ACZ81_RS11245

232. thiazole phosphate synthesis
   ATP + L-Tyrosine + L-Cysteine + 1-deoxy-D-xylulose5-phosphate → H2O + CO2 + PPi + AMP + L-Alanine + 2 H+ + 4-Methyl-5--2-phosphoethyl-thiazole + 4-Hydroxy-benzylalcohol  (cytosol_0)
   Genes: ACZ81_RS11365 or ACZ81_RS14255 or ACZ81_RS00475 or ACZ81_RS13015 or ACZ81_RS00480 or ACZ81_RS13535 or ACZ81_RS09735

233. uricase, EC 1.7.3.3
   2 H2O + O2 + Urate → CO2 + H2O2 + H+ + Allantoin  (cytosol_0)
   Genes: ACZ81_RS07790 or ACZ81_RS07785

234. Allantoin amidohydrolase, EC 3.5.2.5
   H2O + Allantoin ⇌ Allantoate  (cytosol_0)
   Genes: ACZ81_RS07815

235. allantoate amidohydrolase, EC 3.5.3.9
   2 H2O + 2 H+ + Allantoate → CO2 + 2 NH3 + Ureidoglycolate  (cytosol_0)
   Genes: ACZ81_RS07880

236. protoporphyrinogen oxidase (aerobic), EC 1.3.3.4
   1.5 O2 + ProtoporphyrinogenIX → 3 H2O + Protoporphyrin  (cytosol_0)
   Genes: ACZ81_RS07335 or ACZ81_RS15515 or ACZ81_RS05860

237. 1,4-alpha-glucan branching enzyme (glycogen -> bglycogen), EC 2.4.1.18
   Glycogen ⇌ branching glycogen  (cytosol_0)
   Genes: ACZ81_RS11715

238. L-Histidinol:NAD+ oxidoreductase, EC 1.1.1.23
   H2O + 2 NAD + L-Histidinol ⇌ 2 NADH + 3 H+ + L-Histidine  (cytosol_0)
   Genes: ACZ81_RS12710

239. diacylglycerol kinase (n-C12:0), EC 2.7.1.107
   ATP + 1,2-Diacyl-sn-glycerol didodecanoyl → ADP + 1,2-didodecanoyl-sn-glycerol 3-phosphate  (cytosol_0)
   Genes: ACZ81_RS10335

240. CDP-diacylglycerol synthetase (n-C12:0), EC 2.7.7.41
   CTP + 1,2-didodecanoyl-sn-glycerol 3-phosphate → PPi + H+ + CDP-1,2-didodecanoylglycerol  (cytosol_0)
   Genes: ACZ81_RS04855

241. acyl-CoA dehydrogenase (dodecanoyl-CoA)
   NADH + H+ + (2E)-Dodecenoyl-CoA → NAD + Lauroyl-CoA  (cytosol_0)
   Genes: ACZ81_RS10835

242. rxn04133
   H2O + 5-Hydroxyisourate → CO2 + H+ + Allantoin  (cytosol_0)
   Genes: unknown gene

243. Pyridoxine 5'-phosphate synthase
   NAD + 4-(Phosphonooxy)-threonine + 1-deoxy-D-xylulose5-phosphate → 2 H2O + NADH + Phosphate + CO2 + H+ + Pyridoxine phosphate  (cytosol_0)
   Genes: ACZ81_RS03495 or ACZ81_RS03545

244. 4-amino-2-methyl-5-phosphomethylpyrimidine synthetase
   H2O + NAD + AIR ⇌ NADH + 2 Formate + 4 H+ + 4-Amino-5-phosphomethyl-2-methylpyrimidine  (cytosol_0)
   Genes: ACZ81_RS00500

245. FADH2 NAD plus oxidoreductase, EC 1.5.1.37
   NADH + FAD + 2 H+ ⇌ NAD + FADH2  (cytosol_0)
   Genes: ACZ81_RS17435

246. b-ketoacyl synthetase (n-C16:1)
   13 NADPH + Acetyl-CoA + 19 H+ + 7 Malonyl-CoA → 6 H2O + 13 NADP + 8 CoA + 7 CO2 + hexadecenoate  (cytosol_0)
   Genes: ACZ81_RS12200

247. Glycolate oxidase
   Glycolate + 2-Demethylmenaquinone 8 → Glyoxalate + 2-Demethylmenaquinol 8  (cytosol_0)
   Genes: ACZ81_RS21645 or ACZ81_RS17970

248. Nucleoside triphosphate pyrophosphorylase (dttp), EC 3.6.1.-
   H2O + TTP → PPi + 2 H+ + dTMP  (cytosol_0)
   Genes: ACZ81_RS03565 or ACZ81_RS01140

249. diacylglycerol kinase (n-C14:0), EC 2.7.1.107
   ATP + 1,2-Diacyl-sn-glycerol ditetradecanoyl → ADP + 1,2-ditetradecanoyl-sn-glycerol 3-phosphate  (cytosol_0)
   Genes: ACZ81_RS10335

250. CDP-diacylglycerol synthetase (n-C14:0), EC 2.7.7.41
   CTP + 1,2-ditetradecanoyl-sn-glycerol 3-phosphate → PPi + H+ + CDP-1,2-ditetradecanoylglycerol  (cytosol_0)
   Genes: ACZ81_RS04855

251. 2-Methyl-4-amino-5-hydroxymethylpyrimidine diphosphatase
   H2O + 4-Amino-2-methyl-5-diphosphomethylpyrimidine → Phosphate + 2 H+ + 4-Amino-5-phosphomethyl-2-methylpyrimidine  (cytosol_0)
   Genes: ACZ81_RS09440 or ACZ81_RS03230

252. nucleoside-triphosphatase (dITP), EC 3.6.1.15
   H2O + dITP → Phosphate + H+ + dIDP  (cytosol_0)
   Genes: ACZ81_RS19355

253. 3-hydroxyacyl-CoA dehydrogenase (3-oxooctadecanoyl-CoA), EC 1.1.1.35
   NAD + (S)-3-Hydroxyoctadecanoyl-CoA ⇌ NADH + H+ + 3-Oxostearoyl-CoA  (cytosol_0)
   Genes: ACZ81_RS02650 or ACZ81_RS06160

254. ornithine carbamoyltransferase, EC 2.1.3.3
   Carbamoylphosphate + 2,5-Diaminopentanoate ⇌ Phosphate + H+ + Citrulline  (cytosol_0)
   Genes: ACZ81_RS02050

255. enterobactin Fe(III) binding (spontaneous)
   Enterobactin + fe3 → Fe-enterochlin  (extracellular_0)
   Genes: unknown gene

256. ribonucleoside-triphosphate reductase (ATP) (flavodoxin)
   ATP + flavodoxin (reduced) → H2O + dATP + flavodoxin (oxidized)  (cytosol_0)
   Genes: ACZ81_RS11170 or ACZ81_RS16415

257. Nucleoside triphosphate pyrophosphorylase (datp), EC 3.6.1.-
   H2O + dATP → PPi + 2 H+ + dAMP  (cytosol_0)
   Genes: ACZ81_RS06390 or ACZ81_RS03565

258. flavodoxin reductase (NADPH), EC 1.18.1.2
   NADPH + H+ + flavodoxin (oxidized) ⇌ NADP + flavodoxin (reduced)  (cytosol_0)
   Genes: ACZ81_RS11170 or ACZ81_RS16415

259. ribonucleoside-triphosphate reductase (GTP) (flavodoxin)
   GTP + flavodoxin (reduced) → H2O + dGTP + flavodoxin (oxidized)  (cytosol_0)
   Genes: ACZ81_RS11170 or ACZ81_RS16415

260. ribonucleoside-triphosphate reductase (CTP) (flavodoxin)
   CTP + flavodoxin (reduced) → H2O + dCTP + flavodoxin (oxidized)  (cytosol_0)
   Genes: ACZ81_RS16415 or ACZ81_RS11170

261. ribonucleoside-triphosphate reductase (UTP) (flavodoxin)
   UTP + flavodoxin (reduced) → H2O + dUTP + flavodoxin (oxidized)  (cytosol_0)
   Genes: ACZ81_RS11170 or ACZ81_RS16415

262. reduced riboflavin NAD plus oxidoreductase, EC 1.5.1.30, 1.5.1.41
   NADH + 2 H+ + Riboflavin ⇌ NAD + Reduced riboflavin  (cytosol_0)
   Genes: ACZ81_RS17435

263. reduced-riboflavin:NADP+ oxidoreductase, EC 1.5.1.30, 1.5.1.41
   NADP + Reduced riboflavin ⇌ NADPH + 2 H+ + Riboflavin  (cytosol_0)
   Genes: ACZ81_RS16285 or ACZ81_RS17435 or ACZ81_RS16290

264. CDP-diacylglycerol synthetase (n-C18:0), EC 2.7.7.41
   CTP + 1,2-dioctadecanoyl-sn-glycerol 3-phosphate → PPi + H+ + CDP-1,2-dioctadecanoylglycerol  (cytosol_0)
   Genes: ACZ81_RS04855

265. CDP-diacylglycerol synthetase (n-C16:1), EC 2.7.7.41
   CTP + 1,2-dihexadec-9-enoyl-sn-glycerol 3-phosphate → PPi + H+ + CDP-1,2-dihexadec-9-enoylglycerol  (cytosol_0)
   Genes: ACZ81_RS04855

266. diacylglycerol kinase (n-C18:0), EC 2.7.1.107
   ATP + 1,2-Diacyl-sn-glycerol dioctadecanoyl → ADP + 1,2-dioctadecanoyl-sn-glycerol 3-phosphate  (cytosol_0)
   Genes: ACZ81_RS10335

267. Phosphatidate phosphatase (n-C18:0), EC 3.1.3.4
   H2O + 1,2-dioctadecanoyl-sn-glycerol 3-phosphate → Phosphate + H+ + 1,2-Diacyl-sn-glycerol dioctadecanoyl  (cytosol_0)
   Genes: ACZ81_RS03085

268. Phosphatidate phosphatase (n-C16:1), EC 3.1.3.4
   H2O + 1,2-dihexadec-9-enoyl-sn-glycerol 3-phosphate → Phosphate + H+ + 1,2-Diacyl-sn-glycerol dihexadec-9-enoyl  (cytosol_0)
   Genes: ACZ81_RS03085

269. diacylglycerol kinase (n-C16:1), EC 2.7.1.107
   ATP + 1,2-Diacyl-sn-glycerol dihexadec-9-enoyl → ADP + 1,2-dihexadec-9-enoyl-sn-glycerol 3-phosphate  (cytosol_0)
   Genes: ACZ81_RS10335

270. fatty-acid-CoA thioesterase (hexanoate)
   H2O + Hexanoyl-CoA → CoA + H+ + Hexanoate  (cytosol_0)
   Genes: ACZ81_RS10170

271. Acetyl-CoA:hexanoate-CoA transferase, EC 2.8.3.8
   Acetyl-CoA + Hexanoate ⇌ Acetate + Hexanoyl-CoA  (cytosol_0)
   Genes: ACZ81_RS10085